Lysine metabolism in Escherichia coli DEC5D
Subsystem of AGORA2 Escherichia coli DEC5D, a genome-scale metabolic model of Escherichia coli DEC5D, version 2.01. It holds 21 reactions and 24 genes.

- N2-Acetyl-L-aminoadipyl-delta-phosphate + NADPH => N2-Acetyl-L-aminoadipate semialdehyde + NADP+ + phosphate in the cytosol. Lysine biosynthesis AAA pathway 2/AcetylCoA to Lysine, encoded by WP_000799956.1 or BB99_RS04270. MetaNetX MNXR22677.
- H2O + Lysopine + NADP+ <=> H+ + L-lysine + NADPH + Pyruvate in the cytosol. N2-(D-1-carboxylethyl)-L-lysine:NADP+ oxidoreductase (L-lysine-forming), encoded by WP_001301911.1 or BB99_RS19730.
- L-lysine <=> (3S)-3,6-Diaminohexanoate in the cytosol. Lysine 2,3-aminomutase (EC 5.4.3.2), encoded by BB99_RS22985. MetaNetX MNXR3345.
- H+ + L-lysine => 1,5-Diaminopentane + CO2 in the cytosol. lysine decarboxylase (EC 4.1.1.18), encoded by (WP_000978640.1 or WP_001295380.1) or BB99_RS23070 or BB99_RS20915. MetaNetX MNXR3346.
- 1,5-Diaminopentane + 2-Oxoglutarate => L-glutamate + H2O + H+ + Piperideine in the cytosol. Cadaverine aminotranferase, no gene assigned.
- 5-Aminopentanoate + 2-Oxoglutarate <=> L-glutamate + 5-Oxopentanoate in the cytosol. 5-aminopentanoate:2-oxoglutarate aminotransferase (EC 2.6.1.48), no gene assigned. MetaNetX MNXR30727.
- 2-Oxoglutarate + N-Succinyl-LL-2,6-diaminoheptanedioate <=> L-glutamate + N-Succinyl-2-L-amino-6-oxoheptanedioate in the cytosol. succinyldiaminopimelate transaminase (EC 2.6.1.17), encoded by 868158.3.4097_8.peg. MetaNetX MNXR32377.
- H2O + NAD+ + 5-Oxopentanoate <=> Glutarate + 2 H+ + NADH in the cytosol. glutarate-semialdehyde:NAD+ oxidoreductase (EC 1.2.1.20), no gene assigned. MetaNetX MNXR4009.
- ATP + CoA + Glutarate => ADP + glutaryl-CoA(5-) + phosphate in the cytosol. glutaryl-CoA synthetase (EC 6.2.1.6), no gene assigned.
- 2 H2O + NAD+ + Piperideine => 5-Aminopentanoate + H+ + NADH in the cytosol. Piperideine dehydrogenase (EC 1.5.1), no gene assigned.
- L-lysine <=> D-lysine in the cytosol. Lysine racemase, encoded by BB99_RS01895 or BB99_RS09530.
- D-lysine <=> 2,5-Diaminohexanoate in the cytosol. D-2,6-Diaminohexanoic acid 5,6-aminomutase, encoded by WP_000045277.1.
- L-Aspartate 4-semialdehyde + Pyruvate <=> 4-hydroxy-tetrahydrodipicolinate + H2O + H+ in the cytosol. 4-hydroxy-tetrahydrodipicolinate synthase, encoded by 868158.3.3147.peg or 868158.3.3148.peg.
- 4-hydroxy-tetrahydrodipicolinate + H+ + NADH <=> H2O + NAD+ + 2,3,4,5-Tetrahydrodipicolinate in the cytosol. 4-hydroxy-tetrahydrodipicolinate reductase, encoded by 868158.3.298.peg.
- H2O + Succinyl-CoA + 2,3,4,5-Tetrahydrodipicolinate => CoA + N-Succinyl-2-L-amino-6-oxoheptanedioate in the cytosol. tetrahydrodipicolinate succinylase (EC 2.3.1.117), encoded by 868158.3.436.peg. MetaNetX MNXR5036.
- H2O + N6-Acetyl-LL-2,6-diaminoheptanedioate <=> LL-2,6-Diaminoheptanedioate + Acetate in the cytosol. N-acetyl-L,L-diaminopimelate deacetylase (EC 3.5.1.47), encoded by 868158.3.4663_17.peg. MetaNetX MNXR6536.
- LL-2,6-Diaminoheptanedioate <=> meso-2,6-Diaminoheptanedioate in the cytosol. diaminopimelate epimerase (EC 5.1.1.7), encoded by WP_001160654.1 or BB99_RS02060. MetaNetX MNXR1432.
- meso-2,6-Diaminoheptanedioate + H+ => CO2 + L-lysine in the cytosol. diaminopimelate decarboxylase (EC 4.1.1.20), encoded by 868158.3.2836_21.peg or 868158.3.4679_22.peg. MetaNetX MNXR1430.
- S-Adenosyl-L-methionine + Peptidyl-L-lysine => Protein N6-Methyl-L-Lysine + S-Adenosyl-L-homocysteine in the cytosol. HMR 6975 (EC 2.1.1.43), encoded by BB99_RS10055. Rhea 51739; KEGG R03875.
- Protein N6-Methyl-L-Lysine + S-Adenosyl-L-methionine => Protein N6,N6-dimethyl-L-lysine + S-Adenosyl-L-homocysteine in the cytosol. S-Adenosyl-L-Methionine:Cytochrome-C-L-Lysine N6-Methyltransferase (EC 2.1.1.43), encoded by BB99_RS10055. Rhea 54199; KEGG R04866.
- H2O + N-Succinyl-LL-2,6-diaminoheptanedioate => LL-2,6-Diaminoheptanedioate + Succinate in the cytosol. succinyl-diaminopimelate desuccinylase (EC 3.5.1.18), encoded by 868158.3.3140.peg. MetaNetX MNXR4792.

Genes: 868158.3.298.peg, 868158.3.3147.peg, 868158.3.3148.peg, WP_000799956.1, BB99_RS04270, WP_001301911.1, BB99_RS19730, WP_000045277.1, 868158.3.4663_17.peg, 868158.3.2836_21.peg, 868158.3.4679_22.peg, WP_001160654.1, BB99_RS02060, BB99_RS10055, BB99_RS22985, WP_000978640.1, WP_001295380.1, BB99_RS23070, BB99_RS20915, BB99_RS01895, BB99_RS09530, 868158.3.3140.peg, 868158.3.4097_8.peg, 868158.3.436.peg